Amino acids and related molecules in Blautia producta ATCC 27340 DSM 2950
Subsystem of EMBL GEMs Blautia producta ATCC 27340 DSM 2950, a genome-scale metabolic model of Blautia producta ATCC 27340 DSM 2950. It holds 11 reactions and 8 genes.
The model file names no subsystems; reactions are grouped by the subsystem or pathway that their identifiers have in BiGG, VMH, KEGG or MetaCyc, so a group may be only a fragment of its pathway.

1. Acetylornithine deacetylase, EC 3.5.1.14, 3.5.1.16
   N2-Acetyl-L-ornithine + H2O => Acetate + L Ornithine  (cytosol)
   Genes: WP_026255639.1

2. Ornithine carbamoyltransferase, EC 2.1.3.3
   Carbamoyl phosphate + L Ornithine <=> L-Citrulline + H+ + Phosphate  (cytosol)
   Genes: ygeW

3. Dihydroxy acid dehydratase  2 3 dihydroxy 3 methylpentanoate
   (R)-2,3-Dihydroxy-3-methylpentanoate => H2O + R 2 Oxo 3 methylpentanoate  (cytosol)
   Genes: ilvD

4. Isoleucine dehydrogenase, EC 1.4.1.20, 1.4.1.9
   H2O + L-Isoleucine + NAD+ <=> H+ + NADH + Ammonium + R 2 Oxo 3 methylpentanoate  (cytosol)

5. 3 hydroxyisobutyrate dehydrogenase
   NAD+ + 3-Hydroxy-2-methylpropanoate => H+ + NADH + 2R 2 Methyl 3 oxopropanoate  (cytosol)

6. Histidinol phosphate transaminase, EC 2.6.1.9
   L-Glutamate + 3-(Imidazol-4-yl)-2-oxopropyl phosphate => 2-Oxoglutarate + H+ + L-Histidinol phosphate  (cytosol)
   Genes: hisC

7. Imidazolonepropionase, EC 3.5.2, 3.5.2.7
   H2O + 4-Imidazolone-5-propanoate => N-Formimidoyl-L-glutamate  (cytosol)
   Genes: hutI

8. Methylmalonate semialdehyde dehydrogenase  acylating
   CoA + NAD+ + S Methylmalonate semialdehyde => CO2 + NADH + Propanoyl-CoA  (cytosol)
   Genes: GXM18_RS08990

9. Phosphoribosyl AMP cyclohydrolase, EC 3.5.4.19
   H+ + H2O + 1-(5-Phosphoribosyl)-AMP => 1-(5-Phosphoribosyl)-5-[(5-phosphoribosylamino)methylideneamino]imidazole-4-carboxamide  (cytosol)
   Genes: hisI

10. L methionine R oxide reductase  trdrd
   Reduced thioredoxin + L methionine R oxide => H2O + L-Methionine + Oxidized thioredoxin  (cytosol)
   Genes: msrB

11. L methionine R oxide  H2O2
   Hydrogen peroxide + L-Methionine => H2O + L methionine R oxide  (cytosol)
   Genes: msrB

Genes: WP_026255639.1, ilvD, hisC, hutI, msrB, GXM18_RS08990, ygeW, hisI